Pyrimidine metabolism in an organism or community that the file does not name
Subsystem of CL_bin_20_pep (JianfengLiu1/Biohydrogen_GEMs_iMeta), a genome-scale metabolic model of an organism or community that the file does not name. It holds 3 reactions and 3 genes.
The model file names no subsystems; reactions are grouped by the subsystem or pathway that their identifiers have in BiGG, VMH, KEGG or MetaCyc, so a group may be only a fragment of its pathway.

- N-Carbamoyl-beta-alanine + H2O + 2 H+ -> Beta-Alanine + CO2 + Ammonium in the cytosol. Beta-ureidopropionase (EC 3.5.1.6), encoded by CL_bin_20_GM001739. Rhea 11184, 11185; KEGG R00905; MetaNetX MNXR96347.
- DCMP + H2O + H+ -> DUMP + Ammonium in the cytosol. DCMP deaminase (EC 3.5.4.12), encoded by CL_bin_20_GM001484. Rhea 22924, 22925; KEGG R01663; MetaNetX MNXR97185.
- H2O + UTP -> H+ + Phosphate + UDP in the cytosol. Nucleoside-triphosphatase (UTP) (EC 3.1.3.2, 3.6.1.15, 3.6.1.39, 3.6.1.5), encoded by CL_bin_20_GM001448. KEGG R00159; MetaNetX MNXR101933.